model_transport_after_round1 (MarindeMasLab/THG_The-Human-GEM-protocol): Transport (part 4 of 5)
Organism: an organism or community that the file does not name
1061 reactions.
The model file names no subsystems; reactions are grouped by the subsystem or pathway that their identifiers have in BiGG, VMH, KEGG or MetaCyc, so a group may be only a fragment of its pathway.

reaction | equation | compartment | EC | gene rule | PMID
Transport 3-oxoheneicosanoyl-CoA from r to c | 3-oxoheneicosanoyl-CoA [cytosol] → 3-oxoheneicosanoyl-CoA [endoplasmic reticulum] | several | - | - | -
Transport 2-Hydroxyglutarate from a to c | 2-Hydroxyglutarate [cytosol] → 2-Hydroxyglutarate [a] | several | - | - | -
Transport chondroitin sulfate D (GlcNAc6S-GlcA2S), degradation product 4 from a to c | chondroitin sulfate D (GlcNAc6S-GlcA2S), degradation product 4 [cytosol] → chondroitin sulfate D (GlcNAc6S-GlcA2S), degradation product 4 [a] | several | - | - | -
Transport GD1alpha from c to a | GD1alpha [cytosol] → GD1alpha [a] | several | - | - | -
Transport GDP-mannose from v to c | GDP-mannose [cytosol] → GDP-mannose [vacuole] | several | - | - | -
Transport D-Galactose from n to c | D-Galactose [cytosol] → D-Galactose [nucleus] | several | - | - | -
Transport tricosanoylcarnitine from m to c | tricosanoylcarnitine [cytosol] → tricosanoylcarnitine [mitochondrion] | several | - | - | -
Transport (R)-4'-Phosphopantothenoyl-L-cysteine from e to a | (R)-4'-Phosphopantothenoyl-L-cysteine [extracellular space] → (R)-4'-Phosphopantothenoyl-L-cysteine [a] | several | - | - | -
Transport Melatonin from ca to c | Melatonin [cytosol] → Melatonin [ca] | several | - | - | -
Transport 2-methylbutyryl-CoA from n to c | 2-methylbutyryl-CoA [cytosol] → 2-methylbutyryl-CoA [nucleus] | several | - | - | -
Transport dGTP from cb to c | dGTP [cytosol] → dGTP [cb] | several | - | - | -
Transport prostaglandin J2 from x to c | prostaglandin J2 [cytosol] → prostaglandin J2 [compartment x] | several | - | - | -
Transport fucfucgalacglcgalacglcgal14acglcgalgluside heparan sulfate from c to g | fucfucgalacglcgalacglcgal14acglcgalgluside heparan sulfate [Golgi apparatus] → fucfucgalacglcgalacglcgal14acglcgalgluside heparan sulfate [cytosol] | several | - | - | -
Transport Heme A from c to n | Heme A [cytosol] → Heme A [nucleus] | several | - | - | -
Transport Allopregnanolone from n to c | Allopregnanolone [cytosol] → Allopregnanolone [nucleus] | several | - | - | -
Transport 2-Deoxy-D-ribose 1-phosphate from ck to c | 2-Deoxy-D-ribose 1-phosphate [cytosol] → 2-Deoxy-D-ribose 1-phosphate [ck] | several | - | - | -
Transport cholesterol-ester-5,8,11,14,17-eico from a to c | cholesterol-ester-5,8,11,14,17-eico [cytosol] → cholesterol-ester-5,8,11,14,17-eico [a] | several | - | - | -
Transport cholesterol-ester-5,8,11,14,17-eico from a to e | cholesterol-ester-5,8,11,14,17-eico [a] → cholesterol-ester-5,8,11,14,17-eico [extracellular space] | several | - | - | -
Transport gamma-linolenoylcarnitine from cj to c | gamma-linolenoylcarnitine [cytosol] → gamma-linolenoylcarnitine [cj] | several | - | - | -
Transport 4-methoxy-17beta-estradiol from e to ci | 4-methoxy-17beta-estradiol [extracellular space] → 4-methoxy-17beta-estradiol [ci] | several | - | - | -
Transport Nicotinamide from ck to c | Nicotinamide [cytosol] → Nicotinamide [ck] | several | - | - | -
Transport cholesterol-ester-docosa from a to c | cholesterol-ester-docosa [cytosol] → cholesterol-ester-docosa [a] | several | - | - | -
Transport cholesterol-ester-docosa from a to e | cholesterol-ester-docosa [a] → cholesterol-ester-docosa [extracellular space] | several | - | - | -
Transport 20-OH-Leukotriene B4 from n to c | 20-OH-Leukotriene B4 [cytosol] → 20-OH-Leukotriene B4 [nucleus] | several | - | - | -
Transport L-oleoylcarnitine from ci to c | L-oleoylcarnitine [cytosol] → L-oleoylcarnitine [ci] | several | - | - | -
Transport L-Phenylalanine from cj to e | L-Phenylalanine [extracellular space] → L-Phenylalanine [cj] | several | - | - | -
Transport tridecanoyl-CoA from g to c | tridecanoyl-CoA [cytosol] → tridecanoyl-CoA [Golgi apparatus] | several | - | - | -
Transport alpha-D-Mannosyl-beta-D-mannosyl-diacetylchitobiosyldiphosphodolichol from v to c | alpha-D-Mannosyl-beta-D-mannosyl-diacetylchitobiosyldiphosphodolichol [cytosol] → alpha-D-Mannosyl-beta-D-mannosyl-diacetylchitobiosyldiphosphodolichol [vacuole] | several | - | - | -
Transport ceramide-1P pool from a to e | ceramide-1P pool [extracellular space] → ceramide-1P pool [a] | several | - | - | -
Transport 2,3-Dihydro-1H-Indole-5,6-Dione from v to c | 2,3-Dihydro-1H-Indole-5,6-Dione [cytosol] → 2,3-Dihydro-1H-Indole-5,6-Dione [vacuole] | several | - | - | -
Transport 9-deoxy-delta12-PGD2 from m to c | 9-deoxy-delta12-PGD2 [cytosol] → 9-deoxy-delta12-PGD2 [mitochondrion] | several | - | - | -
Transport Deoxyadenosine from cj to e | Deoxyadenosine [extracellular space] → Deoxyadenosine [cj] | several | - | - | -
Transport FADH2 from v to c | FADH2 [cytosol] → FADH2 [vacuole] | several | - | - | -
Transport tetradecenoylcarnitine(9) from cj to a | tetradecenoylcarnitine(9) [cj] → tetradecenoylcarnitine(9) [a] | several | - | - | -
Transport tetradecenoylcarnitine(9) from a to ci | tetradecenoylcarnitine(9) [a] → tetradecenoylcarnitine(9) [ci] | several | - | - | -
Transport methylmalonyl-CoA from x to c | methylmalonyl-CoA [cytosol] → methylmalonyl-CoA [compartment x] | several | - | - | -
Transport L-Phenylalanine from r to c | L-Phenylalanine [cytosol] → L-Phenylalanine [endoplasmic reticulum] | several | - | - | -
Transport (S)-2-Aminobutanoate from r to c | (S)-2-Aminobutanoate [cytosol] → (S)-2-Aminobutanoate [endoplasmic reticulum] | several | - | - | -
Transport Glyoxylate from n to c | Glyoxylate [cytosol] → Glyoxylate [nucleus] | several | - | - | -
Transport L-Arginine from ck to c | L-Arginine [cytosol] → L-Arginine [ck] | several | - | - | -
Transport (3E,5Z,8Z)-Tetradecatrienoyl Coenzyme A from r to c | (3E,5Z,8Z)-Tetradecatrienoyl Coenzyme A [cytosol] → (3E,5Z,8Z)-Tetradecatrienoyl Coenzyme A [endoplasmic reticulum] | several | - | - | -
Transport (alpha-D-mannosyl)4-beta-D-mannosyl-diacetylchitobiosyl-L-asparagine (protein) from a to c | (alpha-D-mannosyl)4-beta-D-mannosyl-diacetylchitobiosyl-L-asparagine (protein) [cytosol] → (alpha-D-mannosyl)4-beta-D-mannosyl-diacetylchitobiosyl-L-asparagine (protein) [a] | several | - | - | -
Transport (alpha-D-mannosyl)4-beta-D-mannosyl-diacetylchitobiosyl-L-asparagine (protein) from a to e | (alpha-D-mannosyl)4-beta-D-mannosyl-diacetylchitobiosyl-L-asparagine (protein) [a] → (alpha-D-mannosyl)4-beta-D-mannosyl-diacetylchitobiosyl-L-asparagine (protein) [extracellular space] | several | - | - | -
Transport 24(R),25(R)-Varanoyl Coenzyme A from n to c | 24(R),25(R)-Varanoyl Coenzyme A [cytosol] → 24(R),25(R)-Varanoyl Coenzyme A [nucleus] | several | - | - | -
Transport keratan sulfate II (core 2-linked) from ci to e | keratan sulfate II (core 2-linked) [extracellular space] → keratan sulfate II (core 2-linked) [ci] | several | - | - | -
Transport D-myo-Inositol 1,4,5-trisphosphate from ci to c | D-myo-Inositol 1,4,5-trisphosphate [cytosol] → D-myo-Inositol 1,4,5-trisphosphate [ci] | several | - | - | -
Transport Trans,Cis-2,9-Octadecadienoyl Coenzyme A from a to c | Trans,Cis-2,9-Octadecadienoyl Coenzyme A [cytosol] → Trans,Cis-2,9-Octadecadienoyl Coenzyme A [a] | several | - | - | -
Transport 1-pyrroline from m to c | 1-pyrroline [cytosol] → 1-pyrroline [mitochondrion] | several | - | - | -
Transport cis,cis-palmito-7,10-dienoyl-CoA from ci to c | cis,cis-palmito-7,10-dienoyl-CoA [cytosol] → cis,cis-palmito-7,10-dienoyl-CoA [ci] | several | - | - | -
Transport (9Z,12Z,15Z,18Z)-Tetracosatetraenoyl-CoA from ci to c | (9Z,12Z,15Z,18Z)-Tetracosatetraenoyl-CoA [cytosol] → (9Z,12Z,15Z,18Z)-Tetracosatetraenoyl-CoA [ci] | several | - | - | -
Transport cholesterol-ester-10-hepta from a to c | cholesterol-ester-10-hepta [cytosol] → cholesterol-ester-10-hepta [a] | several | - | - | -
Transport cholesterol-ester-10-hepta from a to e | cholesterol-ester-10-hepta [a] → cholesterol-ester-10-hepta [extracellular space] | several | - | - | -
Transport Leukotriene B4 from n to c | Leukotriene B4 [cytosol] → Leukotriene B4 [nucleus] | several | - | - | -
Transport 1D-myo-Inositol 1,3,4,5-tetrakisphosphate from cj to c | 1D-myo-Inositol 1,3,4,5-tetrakisphosphate [cytosol] → 1D-myo-Inositol 1,3,4,5-tetrakisphosphate [cj] | several | - | - | -
Transport 8(S)-hydroxy-hexadeca-(4E,6E,10Z)-trienoate from a to c | 8(S)-hydroxy-hexadeca-(4E,6E,10Z)-trienoate [cytosol] → 8(S)-hydroxy-hexadeca-(4E,6E,10Z)-trienoate [a] | several | - | - | -
Transport Methylamine from x to c | Methylamine [cytosol] → Methylamine [compartment x] | several | - | - | -
Transport Dephospho-CoA from ca to e | Dephospho-CoA [extracellular space] → Dephospho-CoA [ca] | several | - | - | -
Transport hexacosenoylcarnitine from cj to c | hexacosenoylcarnitine [cytosol] → hexacosenoylcarnitine [cj] | several | - | - | -
Transport cholesterol-ester-7,10,13,16-docosa from a to c | cholesterol-ester-7,10,13,16-docosa [cytosol] → cholesterol-ester-7,10,13,16-docosa [a] | several | - | - | -
Transport cholesterol-ester-7,10,13,16-docosa from a to e | cholesterol-ester-7,10,13,16-docosa [a] → cholesterol-ester-7,10,13,16-docosa [extracellular space] | several | - | - | -
Transport (13Z)-docosenoyl-CoA from g to c | (13Z)-docosenoyl-CoA [cytosol] → (13Z)-docosenoyl-CoA [Golgi apparatus] | several | - | - | -
Transport (6Z,9Z,12Z,15Z,18Z)-Tetracosapentaenoyl-CoA from ci to c | (6Z,9Z,12Z,15Z,18Z)-Tetracosapentaenoyl-CoA [cytosol] → (6Z,9Z,12Z,15Z,18Z)-Tetracosapentaenoyl-CoA [ci] | several | - | - | -
Transport cholesterol-ester-hexecose from a to c | cholesterol-ester-hexecose [cytosol] → cholesterol-ester-hexecose [a] | several | - | - | -
Transport cholesterol-ester-hexecose from a to e | cholesterol-ester-hexecose [a] → cholesterol-ester-hexecose [extracellular space] | several | - | - | -
Transport salsoline from c to a | salsoline [cytosol] → salsoline [a] | several | - | - | -
Transport (alpha-D-mannosyl)6-beta-D-mannosyl-diacetylchitobiosyl-L-asparagine (protein) (B1) from c to r | (alpha-D-mannosyl)6-beta-D-mannosyl-diacetylchitobiosyl-L-asparagine (protein) (B1) [endoplasmic reticulum] → (alpha-D-mannosyl)6-beta-D-mannosyl-diacetylchitobiosyl-L-asparagine (protein) (B1) [cytosol] | several | - | - | -
Transport Butanoyl-CoA from ci to e | Butanoyl-CoA [extracellular space] → Butanoyl-CoA [ci] | several | - | - | -
Transport cholesterol-ester-7-tetrade from g to c | cholesterol-ester-7-tetrade [cytosol] → cholesterol-ester-7-tetrade [Golgi apparatus] | several | - | - | -
Transport melatonin radical from e to ci | melatonin radical [extracellular space] → melatonin radical [ci] | several | - | - | -
Transport Estrone 3-sulfate from g to c | Estrone 3-sulfate [cytosol] → Estrone 3-sulfate [Golgi apparatus] | several | - | - | -
Transport chondroitin sulfate B - dermatan sulfate (IdoA2S-GalNAc4S) proteoglycan from c to r | chondroitin sulfate B - dermatan sulfate (IdoA2S-GalNAc4S) proteoglycan [cytosol] → chondroitin sulfate B - dermatan sulfate (IdoA2S-GalNAc4S) proteoglycan [endoplasmic reticulum] | several | - | - | -
Transport (2)[Glucose-1,3]-Mannose Oligosaccharide from g to c | (2)[Glucose-1,3]-Mannose Oligosaccharide [Golgi apparatus] → (2)[Glucose-1,3]-Mannose Oligosaccharide [cytosol] | several | - | - | -
Transport 2-hydroxy-3-methoxy-17beta-estradiol from a to c | 2-hydroxy-3-methoxy-17beta-estradiol [cytosol] → 2-hydroxy-3-methoxy-17beta-estradiol [a] | several | - | - | -
Transport (9Z,12Z,15Z,18Z,21Z)-Tetracosapentaenoyl-CoA from cj to c | (9Z,12Z,15Z,18Z,21Z)-Tetracosapentaenoyl-CoA [cytosol] → (9Z,12Z,15Z,18Z,21Z)-Tetracosapentaenoyl-CoA [cj] | several | - | - | -
Transport octadecenoylcarnitine(7) from n to c | octadecenoylcarnitine(7) [cytosol] → octadecenoylcarnitine(7) [nucleus] | several | - | - | -
Transport 1-Phosphatidyl-1D-myo-inositol 3,4-bisphosphate from ci to c | 1-Phosphatidyl-1D-myo-inositol 3,4-bisphosphate [cytosol] → 1-Phosphatidyl-1D-myo-inositol 3,4-bisphosphate [ci] | several | - | - | -
Transport 1-Phosphatidyl-1D-myo-inositol 3,4-bisphosphate from ci to e | 1-Phosphatidyl-1D-myo-inositol 3,4-bisphosphate [ci] → 1-Phosphatidyl-1D-myo-inositol 3,4-bisphosphate [extracellular space] | several | - | - | -
Transport docosanoyl-CoA from e to cj | docosanoyl-CoA [cj] → docosanoyl-CoA [extracellular space] | several | - | - | -
Transport tetracosanoylcarnitine from a to c | tetracosanoylcarnitine [cytosol] → tetracosanoylcarnitine [a] | several | - | - | -
Transport 3-Oxolaur-Cis-5-Enoyl Coenzyme A from m to c | 3-Oxolaur-Cis-5-Enoyl Coenzyme A [mitochondrion] → 3-Oxolaur-Cis-5-Enoyl Coenzyme A [cytosol] | several | - | - | -
Transport 1-Alkyl-2-acetyl-sn-glycerol from n to c | 1-Alkyl-2-acetyl-sn-glycerol [cytosol] → 1-Alkyl-2-acetyl-sn-glycerol [nucleus] | several | - | - | -
Transport cholesterol-ester-11,14-eicosa from a to c | cholesterol-ester-11,14-eicosa [cytosol] → cholesterol-ester-11,14-eicosa [a] | several | - | - | -
Transport cholesterol-ester-11,14-eicosa from a to e | cholesterol-ester-11,14-eicosa [a] → cholesterol-ester-11,14-eicosa [extracellular space] | several | - | - | -
Transport 5-oxo-6-trans-LTB4 from n to c | 5-oxo-6-trans-LTB4 [cytosol] → 5-oxo-6-trans-LTB4 [nucleus] | several | - | - | -
Transport chondroitin sulfate D (GlcNAc6S-GlcA2S), precursor 5 from c to n | chondroitin sulfate D (GlcNAc6S-GlcA2S), precursor 5 [cytosol] → chondroitin sulfate D (GlcNAc6S-GlcA2S), precursor 5 [nucleus] | several | - | - | -
Transport 4alpha-carboxy-5alpha-cholesta-8-en-3beta-ol from r to c | 4alpha-carboxy-5alpha-cholesta-8-en-3beta-ol [cytosol] → 4alpha-carboxy-5alpha-cholesta-8-en-3beta-ol [endoplasmic reticulum] | several | - | - | -
Transport Trans-Delta-2-Heptadecanoyl Coenzyme A from x to c | Trans-Delta-2-Heptadecanoyl Coenzyme A [cytosol] → Trans-Delta-2-Heptadecanoyl Coenzyme A [compartment x] | several | - | - | -
Transport Calcitriol from a to e | Calcitriol [extracellular space] → Calcitriol [a] | several | - | - | -
Transport cholesterol-ester-6,9,12,15-octa from a to c | cholesterol-ester-6,9,12,15-octa [cytosol] → cholesterol-ester-6,9,12,15-octa [a] | several | - | - | -
Transport cholesterol-ester-6,9,12,15-octa from a to e | cholesterol-ester-6,9,12,15-octa [a] → cholesterol-ester-6,9,12,15-octa [extracellular space] | several | - | - | -
Transport (2E)-heneicosenoyl-CoA from r to c | (2E)-heneicosenoyl-CoA [cytosol] → (2E)-heneicosenoyl-CoA [endoplasmic reticulum] | several | - | - | -
Transport keratan sulfate I, degradation product 26 from ci to c | keratan sulfate I, degradation product 26 [cytosol] → keratan sulfate I, degradation product 26 [ci] | several | - | - | -
Transport (3S)-3-Hydroxy-Cis-8-Tetradecenoyl Coenzyme A from x to c | (3S)-3-Hydroxy-Cis-8-Tetradecenoyl Coenzyme A [cytosol] → (3S)-3-Hydroxy-Cis-8-Tetradecenoyl Coenzyme A [compartment x] | several | - | - | -
Transport leukotriene A5 from n to c | leukotriene A5 [cytosol] → leukotriene A5 [nucleus] | several | - | - | -
Transport 3-Sulfino-L-alanine from ci to c | 3-Sulfino-L-alanine [cytosol] → 3-Sulfino-L-alanine [ci] | several | - | - | -
Transport (4R)-4-Hydroxy-2-oxoglutarate from m to c | (4R)-4-Hydroxy-2-oxoglutarate [cytosol] → (4R)-4-Hydroxy-2-oxoglutarate [mitochondrion] | several | - | - | -
Transport palmitoleoyl-carnitine from ci to c | palmitoleoyl-carnitine [cytosol] → palmitoleoyl-carnitine [ci] | several | - | - | -
Transport Sphingosine from v to c | Sphingosine [cytosol] → Sphingosine [vacuole] | several | - | - | -
Transport Phosphatidylglycerol from cj to e | Phosphatidylglycerol [extracellular space] → Phosphatidylglycerol [cj] | several | - | - | -
Transport Phosphatidylcholine from v to c | Phosphatidylcholine [cytosol] → Phosphatidylcholine [vacuole] | several | - | - | -
Transport 5-hydroxytryptophol from m to c | 5-hydroxytryptophol [cytosol] → 5-hydroxytryptophol [mitochondrion] | several | - | - | -
Transport prostaglandin A1 from m to c | prostaglandin A1 [cytosol] → prostaglandin A1 [mitochondrion] | several | - | - | -
Transport Pyridoxal phosphate from g to c | Pyridoxal phosphate [cytosol] → Pyridoxal phosphate [Golgi apparatus] | several | - | - | -
Transport 2,3-Dihydro-1H-Indole-5,6-Dione from r to c | 2,3-Dihydro-1H-Indole-5,6-Dione [cytosol] → 2,3-Dihydro-1H-Indole-5,6-Dione [endoplasmic reticulum] | several | - | - | -
Transport CDP-diacylglycerol from cj to c | CDP-diacylglycerol [cytosol] → CDP-diacylglycerol [cj] | several | - | - | -
Transport CDP-diacylglycerol from cj to e | CDP-diacylglycerol [cj] → CDP-diacylglycerol [extracellular space] | several | - | - | -
Transport CDP-diacylglycerol from cj to e | CDP-diacylglycerol [cj] → CDP-diacylglycerol [extracellular space] | several | - | - | -
Transport N-Acetylornithine from ca to e | N-Acetylornithine [extracellular space] → N-Acetylornithine [ca] | several | - | - | -
Transport 2,3-Dihydro-1H-Indole-5,6-Dione from x to c | 2,3-Dihydro-1H-Indole-5,6-Dione [cytosol] → 2,3-Dihydro-1H-Indole-5,6-Dione [compartment x] | several | - | - | -
Transport heparan sulfate, degradation product 3 from c to l | heparan sulfate, degradation product 3 [compartment l] → heparan sulfate, degradation product 3 [cytosol] | several | - | - | -
Transport trans,cis-2,17-hexacosadienoyl-CoA from r to c | trans,cis-2,17-hexacosadienoyl-CoA [cytosol] → trans,cis-2,17-hexacosadienoyl-CoA [endoplasmic reticulum] | several | - | - | -
Transport N-Acetylornithine from a to c | N-Acetylornithine [cytosol] → N-Acetylornithine [a] | several | - | - | -
Transport cholesterol-ester-5,8,11-eico from a to c | cholesterol-ester-5,8,11-eico [cytosol] → cholesterol-ester-5,8,11-eico [a] | several | - | - | -
Transport cholesterol-ester-5,8,11-eico from a to e | cholesterol-ester-5,8,11-eico [a] → cholesterol-ester-5,8,11-eico [extracellular space] | several | - | - | -
Transport de-Fuc, GlcNAc removed PA6 (wo peptide linkage) from g to c | de-Fuc, GlcNAc removed PA6 (wo peptide linkage) [cytosol] → de-Fuc, GlcNAc removed PA6 (wo peptide linkage) [Golgi apparatus] | several | - | - | -
Transport (6Z,9Z,12Z,15Z)-octadecatetraenoylcarnitine from cj to a | (6Z,9Z,12Z,15Z)-octadecatetraenoylcarnitine [cj] → (6Z,9Z,12Z,15Z)-octadecatetraenoylcarnitine [a] | several | - | - | -
Transport N-Acetyl-D-galactosaminyl-(N-acetylneuraminyl)-D-galactosyl-D-glucosylceramide from r to c | N-Acetyl-D-galactosaminyl-(N-acetylneuraminyl)-D-galactosyl-D-glucosylceramide [cytosol] → N-Acetyl-D-galactosaminyl-(N-acetylneuraminyl)-D-galactosyl-D-glucosylceramide [endoplasmic reticulum] | several | - | - | -
Transport tetradecanoylcarnitine from a to c | tetradecanoylcarnitine [cytosol] → tetradecanoylcarnitine [a] | several | - | - | -
Transport 5beta-cholestane-3alpha,7alpha,12alpha,25-tetrol from m to c | 5beta-cholestane-3alpha,7alpha,12alpha,25-tetrol [cytosol] → 5beta-cholestane-3alpha,7alpha,12alpha,25-tetrol [mitochondrion] | several | - | - | -
Transport Glutathione from cj to c | Glutathione [cytosol] → Glutathione [cj] | several | - | - | -
Transport L-erythro-4-Hydroxyglutamate from l to c | L-erythro-4-Hydroxyglutamate [cytosol] → L-erythro-4-Hydroxyglutamate [compartment l] | several | - | - | -
Transport methyl-indole-3-acetate from c to n | methyl-indole-3-acetate [cytosol] → methyl-indole-3-acetate [nucleus] | several | - | - | -
Transport trans-3-cis-5,8,11,14-eicosapentaenoyl-CoA from c to n | trans-3-cis-5,8,11,14-eicosapentaenoyl-CoA [cytosol] → trans-3-cis-5,8,11,14-eicosapentaenoyl-CoA [nucleus] | several | - | - | -
Transport cholesterol-ester-ol from a to c | cholesterol-ester-ol [cytosol] → cholesterol-ester-ol [a] | several | - | - | -
Transport cholesterol-ester-ol from a to e | cholesterol-ester-ol [a] → cholesterol-ester-ol [extracellular space] | several | - | - | -
Transport (8Z,11Z)-Icosadienoyl-CoA from cj to c | (8Z,11Z)-Icosadienoyl-CoA [cytosol] → (8Z,11Z)-Icosadienoyl-CoA [cj] | several | - | - | -
Transport (9E)-octadecenoylcarnitine from l to c | (9E)-octadecenoylcarnitine [cytosol] → (9E)-octadecenoylcarnitine [compartment l] | several | - | - | -
Transport malonyl-carnitin from a to c | malonyl-carnitin [cytosol] → malonyl-carnitin [a] | several | - | - | -
Transport cholesterol-ester-4,7,10,13,16-docosa from a to c | cholesterol-ester-4,7,10,13,16-docosa [cytosol] → cholesterol-ester-4,7,10,13,16-docosa [a] | several | - | - | -
Transport cholesterol-ester-4,7,10,13,16-docosa from a to e | cholesterol-ester-4,7,10,13,16-docosa [a] → cholesterol-ester-4,7,10,13,16-docosa [extracellular space] | several | - | - | -
Transport keratan sulfate I, degradation product 20 from g to c | keratan sulfate I, degradation product 20 [cytosol] → keratan sulfate I, degradation product 20 [Golgi apparatus] | several | - | - | -
Transport dUTP from l to c | dUTP [cytosol] → dUTP [compartment l] | several | - | - | -
Transport 17alpha-Hydroxyprogesterone from ci to e | 17alpha-Hydroxyprogesterone [extracellular space] → 17alpha-Hydroxyprogesterone [ci] | several | - | - | -
Transport D-Ribose 5-phosphate from x to c | D-Ribose 5-phosphate [cytosol] → D-Ribose 5-phosphate [compartment x] | several | - | - | -
Transport 4,4-dimethyl-5alpha-cholesta-8,14-dien-3-beta-ol from r to c | 4,4-dimethyl-5alpha-cholesta-8,14-dien-3-beta-ol [cytosol] → 4,4-dimethyl-5alpha-cholesta-8,14-dien-3-beta-ol [endoplasmic reticulum] | several | - | - | -
Transport Lathosterol from g to c | Lathosterol [cytosol] → Lathosterol [Golgi apparatus] | several | - | - | -
Transport keratan sulfate I, degradation product 18 from r to c | keratan sulfate I, degradation product 18 [cytosol] → keratan sulfate I, degradation product 18 [endoplasmic reticulum] | several | - | - | -
Transport leukotriene E4 from c to cj | leukotriene E4 [cj] → leukotriene E4 [cytosol] | several | - | - | -
Transport octadecatrienoylcarnitine from a to c | octadecatrienoylcarnitine [cytosol] → octadecatrienoylcarnitine [a] | several | - | - | -
Transport 9-carboxy-alpha-tocotrienol from c to n | 9-carboxy-alpha-tocotrienol [cytosol] → 9-carboxy-alpha-tocotrienol [nucleus] | several | - | - | -
Transport cholesterol-ester-7-octade from a to c | cholesterol-ester-7-octade [cytosol] → cholesterol-ester-7-octade [a] | several | - | - | -
Transport cholesterol-ester-7-octade from a to e | cholesterol-ester-7-octade [a] → cholesterol-ester-7-octade [extracellular space] | several | - | - | -
Transport Prostaglandin E2 from a to c | Prostaglandin E2 [cytosol] → Prostaglandin E2 [a] | several | - | - | -
Transport 2-oxo-3-methylvalerate from ci to c | 2-oxo-3-methylvalerate [cytosol] → 2-oxo-3-methylvalerate [ci] | several | - | - | -
Transport GT1b from ci to e | GT1b [extracellular space] → GT1b [ci] | several | - | - | -
Transport 8(S)-hydroxy-hexadeca-(2E,4E,6E,10Z)-tetraenoate from n to c | 8(S)-hydroxy-hexadeca-(2E,4E,6E,10Z)-tetraenoate [cytosol] → 8(S)-hydroxy-hexadeca-(2E,4E,6E,10Z)-tetraenoate [nucleus] | several | - | - | -
Transport 13,14-dihydro-15-oxo-lipoxin A4 from a to c | 13,14-dihydro-15-oxo-lipoxin A4 [cytosol] → 13,14-dihydro-15-oxo-lipoxin A4 [a] | several | - | - | -
Transport 13,14-dihydro-15-oxo-lipoxin A4 from a to e | 13,14-dihydro-15-oxo-lipoxin A4 [a] → 13,14-dihydro-15-oxo-lipoxin A4 [extracellular space] | several | - | - | -
Transport Lathosterol from ck to c | Lathosterol [cytosol] → Lathosterol [ck] | several | - | - | -
Transport dGTP from ck to c | dGTP [cytosol] → dGTP [ck] | several | - | - | -
Transport (9Z,12Z,15Z,18Z,21Z)-Tetracosapentaenoyl-CoA from ci to c | (9Z,12Z,15Z,18Z,21Z)-Tetracosapentaenoyl-CoA [cytosol] → (9Z,12Z,15Z,18Z,21Z)-Tetracosapentaenoyl-CoA [ci] | several | - | - | -
Transport 3-oxo-docosa-10,13,16,19-all-cis-tetraenoyl-CoA from x to c | 3-oxo-docosa-10,13,16,19-all-cis-tetraenoyl-CoA [cytosol] → 3-oxo-docosa-10,13,16,19-all-cis-tetraenoyl-CoA [compartment x] | several | - | - | -
Transport trans,cis,cis,cis-2,13,16,19-docosatetraenoyl-CoA from r to c | trans,cis,cis,cis-2,13,16,19-docosatetraenoyl-CoA [cytosol] → trans,cis,cis,cis-2,13,16,19-docosatetraenoyl-CoA [endoplasmic reticulum] | several | - | - | -
Transport keratan sulfate I, degradation product 38 from g to c | keratan sulfate I, degradation product 38 [cytosol] → keratan sulfate I, degradation product 38 [Golgi apparatus] | several | - | - | -
Transport Gangliotriaosylceramide-II3 sulfate from l to c | Gangliotriaosylceramide-II3 sulfate [cytosol] → Gangliotriaosylceramide-II3 sulfate [compartment l] | several | - | - | -
Transport NAD+ from cb to c | NAD+ [cytosol] → NAD+ [cb] | several | - | - | -
Transport octadecenoylcarnitine(7) from a to c | octadecenoylcarnitine(7) [cytosol] → octadecenoylcarnitine(7) [a] | several | - | - | -
Transport trans,cis,cis,cis-2,10,13,16-docosatetraenoyl-CoA from x to c | trans,cis,cis,cis-2,10,13,16-docosatetraenoyl-CoA [cytosol] → trans,cis,cis,cis-2,10,13,16-docosatetraenoyl-CoA [compartment x] | several | - | - | -
Transport hyaluronan biosynthesis, precursor 1 from c to a | hyaluronan biosynthesis, precursor 1 [cytosol] → hyaluronan biosynthesis, precursor 1 [a] | several | - | - | -
Transport cholesterol-ester-hexacosa from a to c | cholesterol-ester-hexacosa [cytosol] → cholesterol-ester-hexacosa [a] | several | - | - | -
Transport cholesterol-ester-hexacosa from a to e | cholesterol-ester-hexacosa [a] → cholesterol-ester-hexacosa [extracellular space] | several | - | - | -
Transport trans,cis,cis,cis,cis-2,10,13,16,19-docosapentaenoyl-CoA from n to c | trans,cis,cis,cis,cis-2,10,13,16,19-docosapentaenoyl-CoA [cytosol] → trans,cis,cis,cis,cis-2,10,13,16,19-docosapentaenoyl-CoA [nucleus] | several | - | - | -
Transport gamma-linolenoylcarnitine from ci to c | gamma-linolenoylcarnitine [cytosol] → gamma-linolenoylcarnitine [ci] | several | - | - | -
Transport heparan sulfate, degradation product 5 from r to c | heparan sulfate, degradation product 5 [cytosol] → heparan sulfate, degradation product 5 [endoplasmic reticulum] | several | - | - | -
Transport 5(S)-HPETE from a to e | 5(S)-HPETE [extracellular space] → 5(S)-HPETE [a] | several | - | - | -
Transport 4-hydroxy-17beta-estradiol from ci to c | 4-hydroxy-17beta-estradiol [cytosol] → 4-hydroxy-17beta-estradiol [ci] | several | - | - | -
Transport spermine dialdehyde from c to g | spermine dialdehyde [cytosol] → spermine dialdehyde [Golgi apparatus] | several | - | - | -
Transport N-acetyl-L-asparagine from ca to e | N-acetyl-L-asparagine [extracellular space] → N-acetyl-L-asparagine [ca] | several | - | - | -
Transport D-Tagatose 1-Phosphate from ck to c | D-Tagatose 1-Phosphate [cytosol] → D-Tagatose 1-Phosphate [ck] | several | - | - | -
Transport 5-tetradecenoyl-CoA from g to c | 5-tetradecenoyl-CoA [cytosol] → 5-tetradecenoyl-CoA [Golgi apparatus] | several | - | - | -
Transport 2,3-Dihydro-1H-Indole-5,6-Dione from a to c | 2,3-Dihydro-1H-Indole-5,6-Dione [cytosol] → 2,3-Dihydro-1H-Indole-5,6-Dione [a] | several | - | - | -
Transport salsolinol from cj to c | salsolinol [cytosol] → salsolinol [cj] | several | - | - | -
Transport acylglycerone-phosphate from e to ci | acylglycerone-phosphate [extracellular space] → acylglycerone-phosphate [ci] | several | - | - | -
Transport (13Z)-docosenoyl-CoA from cj to c | (13Z)-docosenoyl-CoA [cytosol] → (13Z)-docosenoyl-CoA [cj] | several | - | - | -
Transport cholesterol-ester-tetraco from a to c | cholesterol-ester-tetraco [cytosol] → cholesterol-ester-tetraco [a] | several | - | - | -
Transport cholesterol-ester-tetraco from a to e | cholesterol-ester-tetraco [a] → cholesterol-ester-tetraco [extracellular space] | several | - | - | -
Transport 1-Phosphatidyl-1D-myo-inositol 3,4-bisphosphate from m to c | 1-Phosphatidyl-1D-myo-inositol 3,4-bisphosphate [cytosol] → 1-Phosphatidyl-1D-myo-inositol 3,4-bisphosphate [mitochondrion] | several | - | - | -
Transport (11Z,14Z)-Icosadienoyl-CoA from cj to c | (11Z,14Z)-Icosadienoyl-CoA [cytosol] → (11Z,14Z)-Icosadienoyl-CoA [cj] | several | - | - | -
Transport Lauroyl-CoA from g to c | Lauroyl-CoA [cytosol] → Lauroyl-CoA [Golgi apparatus] | several | - | - | -
Transport 3-Sulfino-L-alanine from a to c | 3-Sulfino-L-alanine [cytosol] → 3-Sulfino-L-alanine [a] | several | - | - | -
Transport 6(R)-hydroxy-tetradeca-(2E,4E,8Z)-trienoate from n to c | 6(R)-hydroxy-tetradeca-(2E,4E,8Z)-trienoate [cytosol] → 6(R)-hydroxy-tetradeca-(2E,4E,8Z)-trienoate [nucleus] | several | - | - | -
Transport Phenethylamine from a to c | Phenethylamine [cytosol] → Phenethylamine [a] | several | - | - | -
Transport D-Tagatose 1-Phosphate from n to c | D-Tagatose 1-Phosphate [cytosol] → D-Tagatose 1-Phosphate [nucleus] | several | - | - | -
Transport keratan sulfate I, degradation product 11 from ci to c | keratan sulfate I, degradation product 11 [cytosol] → keratan sulfate I, degradation product 11 [ci] | several | - | - | -
Transport D-tagatose-6-phosphate from a to c | D-tagatose-6-phosphate [cytosol] → D-tagatose-6-phosphate [a] | several | - | - | -
Transport 3-oxo-docosa-cis,cis,cis-10,13,16-trienoyl-CoA from m to c | 3-oxo-docosa-cis,cis,cis-10,13,16-trienoyl-CoA [cytosol] → 3-oxo-docosa-cis,cis,cis-10,13,16-trienoyl-CoA [mitochondrion] | several | - | - | -
Transport (11Z)-docosenoyl-CoA from cj to c | (11Z)-docosenoyl-CoA [cytosol] → (11Z)-docosenoyl-CoA [cj] | several | - | - | -
Transport Nicotinamide D-ribonucleotide from ci to c | Nicotinamide D-ribonucleotide [cytosol] → Nicotinamide D-ribonucleotide [ci] | several | - | - | -
Transport 2-Acyl-1-alkyl-sn-glycero-3-phosphate from a to c | 2-Acyl-1-alkyl-sn-glycero-3-phosphate [cytosol] → 2-Acyl-1-alkyl-sn-glycero-3-phosphate [a] | several | - | - | -
Transport heptanoyl-CoA from ci to e | heptanoyl-CoA [extracellular space] → heptanoyl-CoA [ci] | several | - | - | -
Transport spermine dialdehyde from c to cj | spermine dialdehyde [cytosol] → spermine dialdehyde [cj] | several | - | - | -
Transport 3-oxo-docosa-cis,cis,cis-10,13,16-trienoyl-CoA from x to c | 3-oxo-docosa-cis,cis,cis-10,13,16-trienoyl-CoA [cytosol] → 3-oxo-docosa-cis,cis,cis-10,13,16-trienoyl-CoA [compartment x] | several | - | - | -
Transport 6(S)-hydroxy-tetradeca-(4E,8Z)-dienoate from a to c | 6(S)-hydroxy-tetradeca-(4E,8Z)-dienoate [cytosol] → 6(S)-hydroxy-tetradeca-(4E,8Z)-dienoate [a] | several | - | - | -
Transport keratan sulfate I, degradation product 35 from ci to c | keratan sulfate I, degradation product 35 [cytosol] → keratan sulfate I, degradation product 35 [ci] | several | - | - | -
Transport 3(S),6(R)-dihydroxy-tetradec-(8Z)-enoate from n to c | 3(S),6(R)-dihydroxy-tetradec-(8Z)-enoate [cytosol] → 3(S),6(R)-dihydroxy-tetradec-(8Z)-enoate [nucleus] | several | - | - | -
Transport (18E)-20-oxo-20-CoA-LTE4 from m to c | (18E)-20-oxo-20-CoA-LTE4 [cytosol] → (18E)-20-oxo-20-CoA-LTE4 [mitochondrion] | several | - | - | -
Transport Methylamine from v to c | Methylamine [cytosol] → Methylamine [vacuole] | several | - | - | -
Transport trans,cis-2,11-docosadienoyl-CoA from r to c | trans,cis-2,11-docosadienoyl-CoA [cytosol] → trans,cis-2,11-docosadienoyl-CoA [endoplasmic reticulum] | several | - | - | -
Transport 1-Phosphatidyl-1D-myo-inositol 3,4-bisphosphate from ci to c | 1-Phosphatidyl-1D-myo-inositol 3,4-bisphosphate [cytosol] → 1-Phosphatidyl-1D-myo-inositol 3,4-bisphosphate [ci] | several | - | - | -
Transport (9E)-tetradecenoyl-CoA from cj to c | (9E)-tetradecenoyl-CoA [cytosol] → (9E)-tetradecenoyl-CoA [cj] | several | - | - | -
Transport iGb5Cer from c to g | iGb5Cer [cytosol] → iGb5Cer [Golgi apparatus] | several | - | - | -
Transport N-acetyl-L-alanine from a to c | N-acetyl-L-alanine [cytosol] → N-acetyl-L-alanine [a] | several | - | - | -
Transport 3,4-Dihydroxyphenylacetaldehyde from n to c | 3,4-Dihydroxyphenylacetaldehyde [cytosol] → 3,4-Dihydroxyphenylacetaldehyde [nucleus] | several | - | - | -
Transport salsoline-1-carboxylate from c to n | salsoline-1-carboxylate [cytosol] → salsoline-1-carboxylate [nucleus] | several | - | - | -